Purine synthesis in Streptococcus pyogenes ATCC 10782
Subsystem of AGORA2 Streptococcus pyogenes ATCC 10782, a genome-scale metabolic model of Streptococcus pyogenes ATCC 10782, version 2.01. It holds 11 reactions and 10 genes.

1. adenylsuccinate lyase, EC 4.3.2.2
   N6-(1,2-Dicarboxyethyl)-AMP <=> AMP + Fumarate  (cytosol)
   Genes: HMPREF0841_RS00580

2. adenylosuccinate lyase, EC 4.3.2.2
   (S)-2-[5-Amino-1-(5-phospho-D-ribosyl)imidazole-4-carboxamido]succinate <=> 5-Amino-1-(5-Phospho-D-ribosyl)imidazole-4-carboxamide + Fumarate  (cytosol)
   Genes: HMPREF0841_RS00580

3. Phosphoribosylaminoimidazolecarboxamide Formyltransferase, EC 2.1.2.3
   10-Formyltetrahydrofolate + 5-Amino-1-(5-Phospho-D-ribosyl)imidazole-4-carboxamide <=> 5-Formamido-1-(5-phospho-D-ribosyl)imidazole-4-carboxamide + 5,6,7,8-Tetrahydrofolate  (cytosol)
   Genes: HMPREF0841_RS00550 and HMPREF0841_RS00550

4. IMP Cyclohydrolase, EC 2.1.2.3, 3.5.4.10
   Water + IMP <=> 5-Formamido-1-(5-phospho-D-ribosyl)imidazole-4-carboxamide  (cytosol)
   Genes: HMPREF0841_RS00550 and HMPREF0841_RS00550

5. Glutamine Phosphoribosyldiphosphate Amidotransferase, EC 2.4.2.14
   L-glutamine + Water + 5-Phospho-alpha-D-ribose 1-diphosphate => L-glutamate + Diphosphate + 5-Phospho-beta-D-ribosylamine  (cytosol)
   Genes: HMPREF0841_RS00535

6. phosphoribosylglycinamide synthetase, EC 6.3.4.13
   ATP + Glycine + 5-Phospho-beta-D-ribosylamine => ADP + N1-(5-Phospho-D-ribosyl)glycinamide + proton + hydrogenphosphate  (cytosol)
   Genes: HMPREF0841_RS00560

7. phosphoribosylglycinamide formyltransferase, irreversible, EC 2.1.2.2
   10-Formyltetrahydrofolate + N1-(5-Phospho-D-ribosyl)glycinamide => N2-Formyl-N1-(5-phospho-D-ribosyl)glycinamide + proton + 5,6,7,8-Tetrahydrofolate  (cytosol)
   Genes: HMPREF0841_RS00545

8. Phosphoribosylformylglycinamidine Synthase, EC 6.3.5.3
   ATP + N2-Formyl-N1-(5-phospho-D-ribosyl)glycinamide + L-glutamine + Water => ADP + 2-(Formamido)-N1-(5-phospho-D-ribosyl)acetamidine + L-glutamate + proton + hydrogenphosphate  (cytosol)
   Genes: HMPREF0841_RS00530 and unknown gene and HMPREF0841_RS00530

9. phosphoribosylaminoimidazole synthase, EC 6.3.3.1
   ATP + 2-(Formamido)-N1-(5-phospho-D-ribosyl)acetamidine => ADP + 5-amino-1-(5-phospho-D-ribosyl)imidazole + 2 proton + hydrogenphosphate  (cytosol)
   Genes: HMPREF0841_RS00540

10. Phosphoribosylaminoimidazole carboxylase, EC 4.1.1.21
   5-amino-1-(5-phospho-D-ribosyl)imidazole + ATP + Bicarbonate => 5-amino-1-(5-phospho-D-ribosyl)imidazole-4-carboxylate + ADP + proton + hydrogenphosphate  (cytosol)
   Genes: HMPREF0841_RS00565 and HMPREF0841_RS00570

11. phosphoribosylaminoimidazolesuccinocarboxamide synthase, EC 6.3.2.6
   5-amino-1-(5-phospho-D-ribosyl)imidazole-4-carboxylate + L-aspartate + ATP => (S)-2-[5-Amino-1-(5-phospho-D-ribosyl)imidazole-4-carboxamido]succinate + ADP + proton + hydrogenphosphate  (cytosol)
   Genes: HMPREF0841_RS00525

Genes: HMPREF0841_RS00580, HMPREF0841_RS00550, HMPREF0841_RS00565, HMPREF0841_RS00570, HMPREF0841_RS00545, HMPREF0841_RS00535, HMPREF0841_RS00560, HMPREF0841_RS00540, HMPREF0841_RS00525, HMPREF0841_RS00530